A KEGG organism pathway
Organism: Chlamydia trachomatis G/11074 (Prokaryotes > Bacteria > Chlamydiota > Chlamydia)
Projected from a reference pathway through KEGG orthologs, so not all of it need apply to this organism.

[Genes]
rpoB (G11074_01610): DNA-directed RNA polymerase subunit beta [K03043; EC 2.7.7.6]
G11074_01605: DNA-directed RNA polymerase subunit beta' [K03046; EC 2.7.7.6]
G11074_02670: DNA-directed RNA polymerase subunit alpha [K03040; EC 2.7.7.6]

The pathway described above: RNA polymerase - Chlamydia trachomatis G/11074
KEGG pathway ctn03020
Class: Genetic Information Processing > Transcription
